Glycerolipid metabolism in Ligilactobacillus salivarius
Subsystem of Lactobacillus salivarius strain JCM 1047 (Tjmoutinho/Lactobacillus), a genome-scale metabolic model of Ligilactobacillus salivarius. It holds 4 reactions and 5 genes.
The model file names no subsystems; reactions are grouped by the subsystem or pathway that their identifiers have in BiGG, VMH, KEGG or MetaCyc, so a group may be only a fragment of its pathway.

1. glycerol:NAD+ 2-oxidoreductase (rxn00762_c), EC 1.1.1.6
   NAD + Glycerol <=> NADH + H+ + Glycerone  (cytosol)
   Genes: 1624__SBML_DOT2SBML_DOT__peg_._1087 or 1624__SBML_DOT2SBML_DOT__peg_._1087

2. ATP:glycerone phosphotransferase (rxn00744_c), EC 2.7.1.29
   ATP + Glycerone <=> ADP + H+ + Glycerone-phosphate  (cytosol)
   Genes: 1624__SBML_DOT2SBML_DOT__peg_._1349

3. ATP:glycerol 3-phosphotransferase (rxn00615_c), EC 2.7.1.30
   ATP + Glycerol <=> ADP + H+ + Glycerol-3-phosphate  (cytosol)
   Genes: 1624__SBML_DOT2SBML_DOT__peg_._2051

4. Glycerol:NAD+ oxidoreductase (rxn00763_c), EC 1.1.1.-, 1.1.1.1, 1.1.1.21
   NAD + Glycerol <=> NADH + H+ + D-Glyceraldehyde  (cytosol)
   Genes: 1624__SBML_DOT2SBML_DOT__peg_._1546 or 1624__SBML_DOT2SBML_DOT__peg_._1797